One subsystem of CL_bin_12_pep (JianfengLiu1/Biohydrogen_GEMs_iMeta), a genome-scale metabolic model of an organism or community that the file does not name: 55 reactions and 39 genes.
The model file names no subsystems; reactions are grouped by the subsystem or pathway that their identifiers have in BiGG, VMH, KEGG or MetaCyc, so a group may be only a fragment of its pathway.

1. Adenosine hydrolase, EC 3.2.2.1, 3.2.2.7, 3.2.2.8
   Adenosine + H2O => Adenine + D-Ribose  (cytosol)
   Genes: CL_bin_12_GM000032 or CL_bin_12_GM000527 or CL_bin_12_GM000827

2. Ribokinase, EC 2.7.1.15
   ATP + D-Ribose => ADP + H+ + Alpha-D-Ribose 5-phosphate  (cytosol)
   Genes: CL_bin_12_GM001281

3. Phosphopentomutase, EC 5.4.2.2, 5.4.2.7
   Alpha-D-Ribose 1-phosphate <=> Alpha-D-Ribose 5-phosphate  (cytosol)
   Genes: CL_bin_12_GM000575

4. Ribose 5-phosphate phosphatase
   H2O + Alpha-D-Ribose 5-phosphate => Phosphate + D-Ribose  (cytosol)
   Genes: CL_bin_12_GM000791 or CL_bin_12_GM001136

5. Alcohol dehydrogenase (methanol), EC 1.1.1.244
   Methanol + NAD+ <=> Formaldehyde + H+ + NADH  (cytosol)
   Genes: CL_bin_12_GM000049

6. Alcohol dehydrogenase (glycerol), EC 1.1.1.21, 1.1.1.72
   D-Glyceraldehyde + H+ + NADH <=> Glycerol + NAD+  (cytosol)
   Genes: CL_bin_12_GM000049 or CL_bin_12_GM000473 or CL_bin_12_GM000475 or CL_bin_12_GM001292

7. Glycerol dehydrogenase, EC 1.1.1.6
   Glycerol + NAD+ => Dihydroxyacetone + H+ + NADH  (cytosol)
   Genes: CL_bin_12_GM000994

8. Dihydroxyacetone phosphotransferase, EC 2.7.1.121
   Dihydroxyacetone + Phosphoenolpyruvate => Dihydroxyacetone phosphate + Pyruvate  (cytosol)
   Genes: CL_bin_12_GM000068 and CL_bin_12_GM001262

9. Glycerol-3-phosphate dehydrogenase (NADP), EC 1.1.1.94
   Glycerol 3-phosphate + NADP+ <=> Dihydroxyacetone phosphate + H+ + NADPH  (cytosol)
   Genes: CL_bin_12_GM000388

10. Tagatose-bisphosphate aldolase, EC 4.1.2.40
   D-Tagatose 1,6-biphosphate <=> Dihydroxyacetone phosphate + Glyceraldehyde 3-phosphate  (cytosol)

11. Glycerol kinase, EC 2.7.1.30
   ATP + Glycerol => ADP + Glycerol 3-phosphate + H+  (cytosol)
   Genes: CL_bin_12_GM000076

12. Glycerol-3-phosphatase, EC 3.1.3.2, 3.1.3.21
   Glycerol 3-phosphate + H2O => Glycerol + Phosphate  (cytosol)
   Genes: CL_bin_12_GM000791

13. N-acetylmannosamine 6-phosphate epimerase, EC 5.1.3.9
   N-Acetyl-D-mannosamine 6-phosphate <=> N-Acetyl-D-glucosamine 6-phosphate  (cytosol)

14. L-arabinose isomerase, EC 5.3.1.4, 5.3.1.5
   L-Arabinose <=> L-Ribulose  (cytosol)
   Genes: CL_bin_12_GM000660

15. L-ribulokinase (L-ribulose), EC 2.7.1.16
   ATP + L-Ribulose => ADP + H+ + L-Ribulose 5-phosphate  (cytosol)
   Genes: CL_bin_12_GM000664

16. L-ribulose-phosphate 4-epimerase, EC 5.1.3.4
   L-Ribulose 5-phosphate <=> D-Xylulose 5-phosphate  (cytosol)
   Genes: CL_bin_12_GM000450 or CL_bin_12_GM000663

17. 6-phospho-beta-glucosidase
   6-Phospho-beta-D-glucosyl-(1,4)-D-glucose + H2O => D-Glucose 6-phosphate + D-Glucose  (cytosol)

18. Phosphoglucomutase, EC 5.4.2.2, 5.4.2.5, 5.4.2.8
   D-Glucose 1-phosphate <=> D-Glucose 6-phosphate  (cytosol)
   Genes: CL_bin_12_GM001060 or CL_bin_12_GM001285

19. Xylose isomerase, EC 5.3.1.5
   D-Glucose <=> D-Fructose  (cytosol)
   Genes: CL_bin_12_GM000507

20. Hexokinase (D-fructose:ATP), EC 2.7.1.1, 2.7.1.4
   ATP + D-Fructose => ADP + D-Fructose 6-phosphate + H+  (cytosol)
   Genes: CL_bin_12_GM000743

21. D-fructose 6-phosphate phosphatase
   D-Fructose 6-phosphate + H2O => D-Fructose + Phosphate  (cytosol)
   Genes: CL_bin_12_GM000791 or CL_bin_12_GM001136

22. Sorbitol-6-phosphate dehydrogenase, EC 1.1.1.140
   NAD+ + D-Sorbitol 6-phosphate <=> D-Fructose 6-phosphate + H+ + NADH  (cytosol)

23. Cytidine hydrolase, EC 3.2.2.3, 3.2.2.8
   Cytidine + H2O => Cytosine + D-Ribose  (cytosol)
   Genes: CL_bin_12_GM000032 or CL_bin_12_GM000527

24. D-fructose 1-phosphate phosphatase
   D-Fructose 1-phosphate + H2O => D-Fructose + Phosphate  (cytosol)
   Genes: CL_bin_12_GM000791 or CL_bin_12_GM001136

25. Beta-fructofuranosidase, EC 3.2.1.26
   H2O + Sucrose 6-phosphate => D-Fructose + D-Glucose 6-phosphate  (cytosol)
   Genes: CL_bin_12_GM000723

26. A-galactosidase (melibiose), EC 3.2.1.22
   H2O + Melibiose => D-Galactose + D-Glucose  (cytosol)
   Genes: CL_bin_12_GM000028

27. Gamma-glutamyl-gamma aminobutyric acid dehydrogenase, EC 1.2.1.-
   Gamma-glutamyl-gamma-butyraldehyde + H2O + NADP+ <=> Gamma-glutamyl-gamma aminobutyric acid + 2 H+ + NADPH  (cytosol)

28. Galactitol-1-phosphate dehydrogenase, EC 1.1.1.251
   Galactitol 1-phosphate + NAD+ <=> H+ + NADH + D-Tagatose 6-phosphate  (cytosol)
   Genes: CL_bin_12_GM000947

29. B-galactosidase, EC 3.2.1.108, 3.2.1.23
   H2O + Lactose => D-Galactose + D-Glucose  (cytosol)
   Genes: CL_bin_12_GM000343 or CL_bin_12_GM000915

30. Lacaldehyde reductase (S-propane-1,2-diol forming), EC 1.1.1.77
   H+ + L-Lactaldehyde + NADH <=> (S)-Propane-1,2-diol + NAD+  (cytosol)
   Genes: CL_bin_12_GM000049

31. Phosphoglycolate phosphatase, EC 3.1.3.18
   2-Phosphoglycolate + H2O => Glycolate + Phosphate  (cytosol)
   Genes: CL_bin_12_GM000160

32. Phosphomannomutase, EC 5.4.2.8
   D-Mannose 1-phosphate <=> D-Mannose 6-phosphate  (cytosol)
   Genes: CL_bin_12_GM000385

33. Mannose 6-phosphate phosphatase
   H2O + D-Mannose 6-phosphate => D-Mannose + Phosphate  (cytosol)
   Genes: CL_bin_12_GM000791 or CL_bin_12_GM001136

34. Phosphopentomutase 2 (deoxyribose), EC 5.4.2.7
   2-Deoxy-D-ribose 1-phosphate <=> 2-Deoxy-D-ribose 5-phosphate  (cytosol)
   Genes: CL_bin_12_GM000575

35. Deoxyribose-phosphate aldolase, EC 4.1.2.4
   2-Deoxy-D-ribose 5-phosphate => Acetaldehyde + Glyceraldehyde 3-phosphate  (cytosol)
   Genes: CL_bin_12_GM000576

36. Phosphate acetyltransferase, EC 2.3.1.222, 2.3.1.8
   Phosphate + Propanoyl-CoA => CoA + Propanoyl phosphate  (cytosol)
   Genes: CL_bin_12_GM001271

37. Propionate kinase, EC 2.7.2.15
   ADP + Propanoyl phosphate <=> ATP + Propionate (n-C3:0)  (cytosol)
   Genes: CL_bin_12_GM001003

38. Sucrose hydrolyzing enzyme, EC 2.4.1.10, 2.4.1.4, 2.4.1.9, 3.2.1.10, 3.2.1.20, 3.2.1.26, 3.2.1.48
   H2O + Sucrose => D-Fructose + D-Glucose  (cytosol)
   Genes: CL_bin_12_GM000541 or CL_bin_12_GM000723

39. Trehalose-6-phosphate hydrolase, EC 3.2.1.122, 3.2.1.93
   H2O + Alpha,alpha'-Trehalose 6-phosphate => D-Glucose 6-phosphate + D-Glucose  (cytosol)
   Genes: CL_bin_12_GM000541

40. UDPglucose 4-epimerase, EC 5.1.3.2
   UDPglucose <=> UDPgalactose  (cytosol)
   Genes: CL_bin_12_GM000493

41. UDPglucose--hexose-1-phosphate uridylyltransferase, EC 2.7.7.12
   Alpha-D-Galactose 1-phosphate + UDPglucose <=> D-Glucose 1-phosphate + UDPgalactose  (cytosol)

42. Uridine hydrolase, EC 3.2.2.3
   H2O + Uridine => D-Ribose + Uracil  (cytosol)
   Genes: CL_bin_12_GM000032 or CL_bin_12_GM000527

43. Xylose isomerase, EC 5.3.1.5
   D-Xylose <=> D-Xylulose  (cytosol)
   Genes: CL_bin_12_GM000507

44. Xylulokinase, EC 2.7.1.17
   ATP + D-Xylulose => ADP + H+ + D-Xylulose 5-phosphate  (cytosol)
   Genes: CL_bin_12_GM000373 or CL_bin_12_GM000508

45. 5-dehydro-D-gluconate reductase, EC 1.1.1.69
   5-Dehydro-D-gluconate + H+ + NADPH => D-Gluconate + NADP+  (cytosol)
   Genes: CL_bin_12_GM000371

46. 5-keto-D-gluconate 5-reductase
   D-Gluconate + NAD+ <=> 5-Dehydro-D-gluconate + H+ + NADH  (cytosol)
   Genes: CL_bin_12_GM000371

47. Amylomaltase (maltohexaose), EC 2.4.1.25
   Maltose + Maltohexaose => D-Glucose + Maltoheptaose  (cytosol)

48. Maltodextrin glucosidase (maltoheptaose), EC 3.2.1.20
   H2O + Maltoheptaose => D-Glucose + Maltohexaose  (cytosol)
   Genes: CL_bin_12_GM000541

49. Maltodextrin glucosidase (maltohexaose), EC 3.2.1.20
   H2O + Maltohexaose => D-Glucose + Maltopentaose  (cytosol)
   Genes: CL_bin_12_GM000541

50. Maltodextrin glucosidase (maltopentaose), EC 3.2.1.20, 3.2.1.74
   H2O + Maltopentaose => D-Glucose + Maltotetraose  (cytosol)
   Genes: CL_bin_12_GM000541

51. Maltodextrin glucosidase (maltotetraose)
   H2O + Maltotetraose => D-Glucose + Maltotriose  (cytosol)
   Genes: CL_bin_12_GM000541

52. Maltodextrin glucosidase (maltotriose), EC 3.2.1.20
   H2O + Maltotriose => D-Glucose + Maltose  (cytosol)
   Genes: CL_bin_12_GM000541

53. Maltose trehalose isomerase, EC 5.4.99.16
   Trehalose <=> Maltose  (cytosol)

54. Maltooligosyltrehalose synthase (maltotetraose)
   Maltotetraose => Maltosyltrehalose  (cytosol)

55. Maltooligosyltrehalose trehalohydrolase (maltosyltrehalose)
   H2O + Maltosyltrehalose => Maltose + Trehalose  (cytosol)

Genes: CL_bin_12_GM000371, CL_bin_12_GM000032, CL_bin_12_GM000527, CL_bin_12_GM000827, CL_bin_12_GM000049, CL_bin_12_GM000473, CL_bin_12_GM000475, CL_bin_12_GM001292, CL_bin_12_GM000660, CL_bin_12_GM000068, CL_bin_12_GM001262, CL_bin_12_GM000576, CL_bin_12_GM000791, CL_bin_12_GM001136, CL_bin_12_GM000723, CL_bin_12_GM000388, CL_bin_12_GM000028, CL_bin_12_GM000947, CL_bin_12_GM000994, CL_bin_12_GM000076, CL_bin_12_GM000743, CL_bin_12_GM000343, CL_bin_12_GM000915, CL_bin_12_GM000541, CL_bin_12_GM000160, CL_bin_12_GM001060, CL_bin_12_GM001285, CL_bin_12_GM000385, CL_bin_12_GM001003, CL_bin_12_GM000575, CL_bin_12_GM001271, CL_bin_12_GM001281, CL_bin_12_GM000664, CL_bin_12_GM000450, CL_bin_12_GM000663, CL_bin_12_GM000493, CL_bin_12_GM000507, CL_bin_12_GM000373, CL_bin_12_GM000508

Subsystem: Alternate Carbon Metabolism